1689.0 (lanl/friendlyNets): Lysine biosynthesis
Organism: Bifidobacterium dentium
12 reactions and 9 genes.
The model file names no subsystems; reactions are grouped by the subsystem or pathway that their identifiers have in BiGG, VMH, KEGG or MetaCyc, so a group may be only a fragment of its pathway.

- N-Succinyl-L-2,6-diaminopimelate + 2-Oxoglutarate ⇌ N-Succinyl-L-2-amino-6-oxopimelate + L-Glutamate in the cytosol. N-Succinyl-L-2,6-diaminoheptanedioate:2-oxoglutarate amino-transferase (EC 2.6.1.17), encoded by QTL80090.1.
- H2O + N-Succinyl-L-2,6-diaminopimelate ⇌ Succinate + LL-2,6-Diaminopimelate in the cytosol. N-Succinyl-LL-2,6-diaminoheptanedioate amidohydrolase (EC 3.5.1.18), encoded by QTL80032.1 or QTL78916.1.
- LL-2,6-Diaminopimelate ⇌ meso-2,6-Diaminopimelate in the cytosol. LL-2,6-Diaminoheptanedioate 2-epimerase (EC 5.1.1.7), encoded by QTL79227.1.
- H+ + meso-2,6-Diaminopimelate → CO2 + L-Lysine in the cytosol. meso-2,6-diaminoheptanedioate carboxy-lyase (L-lysine-forming) (EC 4.1.1.20), encoded by QTL79427.1.
- ATP + meso-2,6-Diaminopimelate + UDP-N-acetylmuramoyl-L-alanyl-D-glutamate → ADP + Phosphate + H+ + UDP-N-acetylmuramoyl-L-alanyl-D-gamma-glutamyl-meso-2-6-diaminopimelate in the cytosol. UDP-N-acetylmuramoyl-L-alanyl-D-glutamate:(L)-meso-2,6-diaminoheptanedioate gamma-ligase (ADP-forming) (EC 6.3.2.13), no gene assigned.
- UDP-N-acetylmuramoyl-L-alanyl-D-gamma-glutamyl-meso-2-6-diaminopimelate + ATP + Ala-Ala → ADP + Phosphate + H+ + UDP-N-acetylmuramoyl-L-alanyl-D-glutamyl-6-carboxy-L-lysyl-D-alanyl- D-alanine in the cytosol. UDP-N-acetylmuramoyl-L-alanyl-D-glutamyl-meso-2,6-diaminoheptanedioate:D-alanyl-D-alanine ligase(ADP-forming) (EC 6.3.2.10, 6.3.2.15), encoded by QTL80786.1.
- Pyruvate + L-Aspartate4-semialdehyde ⇌ (2S,4S)-4-Hydroxy-2,3,4,5-tetrahydrodipicolinate + H2O + H+ in the cytosol. L-aspartate-4-semialdehyde hydro-lyase [adding pyruvate and cyclizing; (2S,4S)-4-hydroxy-2,3,4,5-tetrahydrodipicolinate-forming] (EC 4.3.3.7), encoded by QTL79307.1.
- H2O + NADP + tetrahydrodipicolinate ⇌ NADPH + H+ + (2S,4S)-4-Hydroxy-2,3,4,5-tetrahydrodipicolinate in the cytosol. 2,3,4,5-tetrahydrodipicolinate:NADP+ 4-oxidoreductase, encoded by QTL79317.1.
- H2O + NAD + tetrahydrodipicolinate ⇌ NADH + H+ + (2S,4S)-4-Hydroxy-2,3,4,5-tetrahydrodipicolinate in the cytosol. 2,3,4,5-tetrahydrodipicolinate:NAD+ 4-oxidoreductase (EC 1.17.1.8), encoded by QTL79317.1.
- L-2-Amino-6-oxopimelate → H2O + H+ + tetrahydrodipicolinate in the cytosol. rxn03012 (EC 3.5.99.-), no gene assigned.
- tetrahydrodipicolinate + H2O + Succinyl-CoA → CoA + N-Succinyl-L-2-amino-6-oxopimelate in the cytosol. Succinyl-CoA:2,3,4,5-tetrahydropyridine-2,6-dicarboxylate N-succinyltransferase (EC 2.3.1.117), encoded by QTL80261.1.
- NADP + tetrahydrodipicolinate ⇌ NADPH + H+ + Dihydrodipicolinate in the cytosol. 2,3,4,5-Tetrahydrodipicolinate:NADP+ oxidoreductase (EC 1.3.1.26), encoded by QTL79317.1.